A KEGG organism pathway
Organism: Tsukamurella tyrosinosolvens (Prokaryotes > Bacteria > Actinomycetota > Tsukamurella) (part 2 of 3)
The steps and any description are KEGG's general ones. This genome's genes are matched to them by orthology.

## Further reactions
- (2S)-Ethylmalonyl-CoA <=> (2R)-Ethylmalonyl-CoA (R09979, EC 5.1.99.1). Catalysed by methylmalonyl-CoA/ethylmalonyl-CoA epimerase: ASU32_07135.
- Oxaloacetate + Acetyl-CoA <=> Citrate. Citrate + CoA <=> Acetyl-CoA + H2O + Oxaloacetate (R00351, EC 2.3.3.1). Catalysed by citrate synthase: ASU32_04515, ASU32_04555, ASU32_09360, ASU32_09365.
- Isocitrate <=> Oxalosuccinate. Isocitrate + NADP+ <=> Oxalosuccinate + NADPH + H+ (R01899, EC 1.1.1.42). Catalysed by isocitrate dehydrogenase: ASU32_12250.
- Oxalosuccinate <=> 2-Oxoglutarate. Oxalosuccinate <=> 2-Oxoglutarate + CO2 (R00268, EC 1.1.1.42). Catalysed by isocitrate dehydrogenase: ASU32_12250.
- 2-Oxoglutarate <=> L-Glutamate. L-Glutamate + NADP+ + H2O <=> 2-Oxoglutarate + Ammonia + NADPH + H+ (R00248, EC 1.4.1.13, 1.4.1.4). Catalysed by glutamate dehydrogenase (NADP+): ASU32_14195; glutamate synthase (NADPH) large chain: ASU32_01095, ASU32_07560; glutamate synthase (NADPH) small chain: gltD (ASU32_01100).
- Glycine <=> L-Serine. 5,10-Methylenetetrahydrofolate + Glycine + H2O <=> Tetrahydrofolate + L-Serine (R00945, EC 2.1.2.1). Catalysed by glycine hydroxymethyltransferase: ASU32_05875.
- D-Glycerate <=> 2-Phospho-D-glycerate. D-Glycerate + ATP <=> 2-Phospho-D-glycerate + ADP (R08572, EC 2.7.1.165). Catalysed by glycerate 2-kinase: ASU32_07255.
- 2-Phospho-D-glycerate <=> Phosphoenolpyruvate. 2-Phospho-D-glycerate <=> Phosphoenolpyruvate + H2O (R00658, EC 4.2.1.11). Catalysed by enolase 1/2/3: ASU32_05665, ASU32_18050.
- 4-Methylbenzyl alcohol <=> p-Tolualdehyde. 4-Methylbenzyl alcohol + NAD+ <=> p-Tolualdehyde + NADH + H+ (R05282, EC 1.1.1.90). Catalysed by aryl-alcohol dehydrogenase: ASU32_12925.
- 2-Methylbenzyl alcohol <=> 2-Methylbenzaldehyde. 2-Methylbenzyl alcohol + NAD+ <=> 2-Methylbenzaldehyde + NADH + H+ (R05348, EC 1.1.1.90). Catalysed by aryl-alcohol dehydrogenase: ASU32_12925.
- 3-Methylbenzyl alcohol <=> 3-Methylbenzaldehyde. 3-Methylbenzyl alcohol + NAD+ <=> 3-Methylbenzaldehyde + NADH + H+ (R05347, EC 1.1.1.90). Catalysed by aryl-alcohol dehydrogenase: ASU32_12925.
- Acetate <=> Acetyl-CoA. ATP + Acetate + CoA <=> AMP + Diphosphate + Acetyl-CoA (R00235, EC 6.2.1.1). Catalysed by acetyl-CoA synthetase: ASU32_06310, ASU32_22185.
- 10-Formyltetrahydrofolate <=> 5,10-Methenyltetrahydrofolate. 5,10-Methenyltetrahydrofolate + H2O <=> 10-Formyltetrahydrofolate + H+ (R01655, EC 3.5.4.9). Catalysed by methylenetetrahydrofolate dehydrogenase (NADP+) / methenyltetrahydrofolate cyclohydrolase: ASU32_18340.
- 5,10-Methenyltetrahydrofolate <=> 5,10-Methylenetetrahydrofolate. 5,10-Methylenetetrahydrofolate + NADP+ <=> 5,10-Methenyltetrahydrofolate + NADPH (R01220, EC 1.5.1.5). Catalysed by methylenetetrahydrofolate dehydrogenase (NADP+) / methenyltetrahydrofolate cyclohydrolase: ASU32_18340.
- 5,10-Methylenetetrahydrofolate <=> 5-Methyltetrahydrofolate. 5-Methyltetrahydrofolate + NAD+ <=> 5,10-Methylenetetrahydrofolate + NADH + H+ (R07168, EC 1.5.1.54). Catalysed by methylenetetrahydrofolate reductase (NADH): ASU32_14625.
- Maleic acid <=> Fumarate (R01087, EC 5.2.1.1). Catalysed by maleate isomerase: ASU32_08750.
- 3-Oxopropanoate <=> Acetyl-CoA. 3-Oxopropanoate + CoA + NAD+ <=> Acetyl-CoA + CO2 + NADH + H+ (R00705, EC 1.2.1.18, 1.2.1.27). Catalysed by malonate-semialdehyde dehydrogenase (acetylating) / methylmalonate-semialdehyde dehydrogenase: ASU32_06315, ASU32_15975.
- 3-Oxopropanoate <=> Acetyl-CoA. 3-Oxopropanoate + CoA + NADP+ <=> Acetyl-CoA + CO2 + NADPH + H+ (R00706, EC 1.2.1.18). Catalysed by malonate-semialdehyde dehydrogenase (acetylating) / methylmalonate-semialdehyde dehydrogenase: ASU32_06315, ASU32_15975.
- D-Fructose 6-phosphate <=> D-Fructose 1,6-bisphosphate. ATP + D-Fructose 6-phosphate <=> ADP + D-Fructose 1,6-bisphosphate (R00756, EC 2.7.1.11). Catalysed by ATP-dependent phosphofructokinase / diphosphate-dependent phosphofructokinase: ASU32_16195, ASU32_18075.
- Benzyl alcohol <=> Benzaldehyde. Benzyl alcohol + NAD+ <=> Benzaldehyde + NADH + H+ (R01763, EC 1.1.1.90). Catalysed by aryl-alcohol dehydrogenase: ASU32_12925.
- Nitrite <=> Ammonia. Ammonia + 3 NAD+ + 2 H2O <=> Nitrite + 3 NADH + 3 H+ (R00787, EC 1.7.1.15). Catalysed by nitrite reductase (NADH) large subunit: ASU32_07835; nitrite reductase (NADH) small subunit: ASU32_07830.
- Acetaldehyde <=> Acetate. Acetaldehyde + NAD+ + H2O <=> Acetate + NADH + H+ (R00710, EC 1.2.1.3). Catalysed by aldehyde dehydrogenase (NAD+): ASU32_19285, ASU32_21110.
- Acetaldehyde <=> Acetate. Acetaldehyde + NADP+ + H2O <=> Acetate + NADPH + H+ (R00711, EC 1.2.1.-). Catalysed by aldehyde dehydrogenase: ASU32_22895.
- Glycolate <=> Glyoxylate. Glycolate + Oxygen <=> Glyoxylate + Hydrogen peroxide (R00475, EC 1.1.3.15). Catalysed by glycolate dehydrogenase FAD-linked subunit: ASU32_01555.
- Glycolate <=> Glyoxylate. Glycolate + Acceptor <=> Glyoxylate + Reduced acceptor (R00476, EC 1.1.99.14). Catalysed by glycolate dehydrogenase FAD-linked subunit: ASU32_01555.
- Fumarate + Acetoacetate <=> 4-Fumarylacetoacetate. Acetoacetate + Fumarate <=> 4-Fumarylacetoacetate + H2O (R01364, EC 3.7.1.2). Catalysed by fumarylacetoacetase: ASU32_22505.
- (S)-Malate <=> Glyoxylate. (S)-Malate + CoA <=> Acetyl-CoA + H2O + Glyoxylate (R00472, EC 2.3.3.9). Catalysed by malate synthase: ASU32_12635.
- Pyruvate <=> Phosphoenolpyruvate. ATP + Pyruvate <=> ADP + Phosphoenolpyruvate (R00200, EC 2.7.1.40). Catalysed by pyruvate kinase: ASU32_13745, ASU32_18065.
- Phosphoenolpyruvate <=> Enolpyruvoyl-2-diphospho-5'-guanosine. Phosphoenolpyruvate + GTP <=> Enolpyruvoyl-2-diphospho-5'-guanosine + Diphosphate (R12646, EC 2.7.7.105). Catalysed by 2-phospho-L-lactate/phosphoenolpyruvate guanylyltransferase: ASU32_15845.
- Enolpyruvoyl-2-diphospho-5'-guanosine + 7,8-Didemethyl-8-hydroxy-5-deazariboflavin <=> Dehydro coenzyme F420-0. Enolpyruvoyl-2-diphospho-5'-guanosine + 7,8-Didemethyl-8-hydroxy-5-deazariboflavin <=> GMP + Dehydro coenzyme F420-0 (R12648, EC 2.7.8.28). Catalysed by LPPG:FO 2-phospho-L-lactate transferase: ASU32_06665.
- Pyruvate <=> Acetyl-CoA. Pyruvate + CoA + NAD+ <=> Acetyl-CoA + CO2 + NADH + H+ (R00209, EC 1.2.1.104). Catalysed by pyruvate dehydrogenase E1 component: ASU32_15175, ASU32_18905; dihydrolipoyl dehydrogenase: ASU32_20960; pyruvate dehydrogenase E2 component (dihydrolipoyllysine-residue acetyltransferase): ASU32_14935.
- Succinate semialdehyde <=> Succinate. Succinate semialdehyde + NAD+ + H2O <=> Succinate + NADH + H+ (R00713, EC 1.2.1.16). Catalysed by succinate-semialdehyde dehydrogenase / glutarate-semialdehyde dehydrogenase: ASU32_00805, ASU32_01130, ASU32_04745, ASU32_17550, ASU32_19100, gabD2, ASU32_23345.
- Succinate semialdehyde <=> Succinate. Succinate semialdehyde + NADP+ + H2O <=> Succinate + NADPH + H+ (R00714, EC 1.2.1.16, 1.2.1.79). Catalysed by succinate-semialdehyde dehydrogenase / glutarate-semialdehyde dehydrogenase: ASU32_00805, ASU32_01130, ASU32_04745, ASU32_17550, ASU32_19100, gabD2, ASU32_23345.
- (S)-3-Hydroxybutanoyl-CoA <=> Acetoacetyl-CoA. (S)-3-Hydroxybutanoyl-CoA + NADP+ <=> Acetoacetyl-CoA + NADPH + H+ (R01976, EC 1.1.1.157). Catalysed by 3-hydroxybutyryl-CoA dehydrogenase: ASU32_07700, ASU32_12220, ASU32_20930.
- 4-Methylcatechol <=> 3-Methyl-cis,cis-hexadienedioate. 4-Methylcatechol + Oxygen <=> 3-Methyl-cis,cis-hexadienedioate (R05299, EC 1.13.11.1). Catalysed by catechol 1,2-dioxygenase: ASU32_06525.
- Oxaloacetate <=> Phosphoenolpyruvate. GTP + Oxaloacetate <=> GDP + Phosphoenolpyruvate + CO2 (R00431, EC 4.1.1.32). Catalysed by phosphoenolpyruvate carboxykinase (GTP): ASU32_02105, ASU32_19405.
- Oxaloacetate <=> Phosphoenolpyruvate. ITP + Oxaloacetate <=> IDP + Phosphoenolpyruvate + CO2 (R00726, EC 4.1.1.32). Catalysed by phosphoenolpyruvate carboxykinase (GTP): ASU32_02105, ASU32_19405.
- L-Glutamate <=> L-Glutamine. 2 L-Glutamate + NADP+ <=> L-Glutamine + 2-Oxoglutarate + NADPH + H+ (R00114, EC 1.4.1.13). Catalysed by glutamate synthase (NADPH) large chain: ASU32_01095, ASU32_07560; glutamate synthase (NADPH) small chain: gltD.
- L-Glutamate <=> 2-Oxoglutarate. L-Glutamate + NAD+ + H2O <=> 2-Oxoglutarate + Ammonia + NADH + H+ (R00243, EC 1.4.1.2). Catalysed by glutamate dehydrogenase: ASU32_07885.
- 2-Oxoglutarate <=> Succinyl-CoA. 2-Oxoglutarate + CoA + NAD+ <=> Succinyl-CoA + CO2 + NADH + H+ (R08549, EC 1.2.1.105). Catalysed by dihydrolipoyl dehydrogenase: ASU32_20960; 2-oxoglutarate dehydrogenase E2 component (dihydrolipoamide succinyltransferase): ASU32_18900; multifunctional 2-oxoglutarate metabolism enzyme: kgd (ASU32_06825).
- 4-Aminobutanoate <=> Succinate semialdehyde. 4-Aminobutanoate + 2-Oxoglutarate <=> Succinate semialdehyde + L-Glutamate (R01648, EC 2.6.1.19). Catalysed by 4-aminobutyrate aminotransferase / (S)-3-amino-2-methylpropionate transaminase / 5-aminovalerate transaminase: ASU32_00810.
- L-Glutamate <=> L-Glutamyl-tRNA(Glu). tRNA(Glu) + L-Glutamate + ATP <=> L-Glutamyl-tRNA(Glu) + Diphosphate + AMP (R05578, EC 6.1.1.17). Catalysed by glutamyl-tRNA synthetase: ASU32_15945, ASU32_22815.
- L-Glutamyl-tRNA(Glu) <=> (S)-4-Amino-5-oxopentanoate. L-Glutamyl-tRNA(Glu) + NADPH + H+ <=> (S)-4-Amino-5-oxopentanoate + tRNA(Glu) + NADP+ (R04109, EC 1.2.1.70). Catalysed by glutamyl-tRNA reductase: ASU32_03415.
- (S)-4-Amino-5-oxopentanoate <=> 5-Aminolevulinate. 5-Aminolevulinate <=> (S)-4-Amino-5-oxopentanoate (R02272, EC 5.4.3.8). Catalysed by glutamate-1-semialdehyde 2,1-aminomutase: ASU32_00735, ASU32_03550.
- 5-Aminolevulinate <=> Porphobilinogen. 2 5-Aminolevulinate <=> Porphobilinogen + 2 H2O (R00036, EC 4.2.1.24). Catalysed by porphobilinogen synthase: ASU32_03430.
- Porphobilinogen <=> Hydroxymethylbilane. 4 Porphobilinogen + H2O <=> Hydroxymethylbilane + 4 Ammonia (R00084, EC 2.5.1.61). Catalysed by hydroxymethylbilane synthase: ASU32_03420.
- Hydroxymethylbilane <=> Uroporphyrinogen III. Hydroxymethylbilane <=> Uroporphyrinogen III + H2O (R03165, EC 4.2.1.75). Catalysed by uroporphyrinogen-III synthase: ASU32_07810; uroporphyrinogen III methyltransferase / synthase: ASU32_03425.
- Uroporphyrinogen III <=> Precorrin 2. 2 S-Adenosyl-L-methionine + Uroporphyrinogen III <=> 2 S-Adenosyl-L-homocysteine + Precorrin 2 (R03194, EC 2.1.1.107). Catalysed by uroporphyrin-III C-methyltransferase / precorrin-2 dehydrogenase / sirohydrochlorin ferrochelatase: ASU32_09230; uroporphyrinogen III methyltransferase / synthase: ASU32_03425.
- Precorrin 2 <=> Sirohydrochlorin. Precorrin 2 + NAD+ <=> Sirohydrochlorin + NADH + H+ (R03947, EC 1.3.1.76). Catalysed by uroporphyrin-III C-methyltransferase / precorrin-2 dehydrogenase / sirohydrochlorin ferrochelatase: ASU32_09230.
- Isocitrate <=> Glyoxylate. Isocitrate <=> Succinate + Glyoxylate (R00479, EC 4.1.3.1). Catalysed by isocitrate/methylisocitrate lyase: ASU32_20935.
- 3-Phospho-D-glycerate <=> 3-Phosphonooxypyruvate. 3-Phospho-D-glycerate + NAD+ <=> 3-Phosphonooxypyruvate + NADH + H+ (R01513, EC 1.1.1.95). Catalysed by D-3-phosphoglycerate dehydrogenase / 2-oxoglutarate reductase: ASU32_16100.
- D-Fructose 6-phosphate <=> D-Erythrose 4-phosphate. D-Fructose 6-phosphate + Orthophosphate <=> Acetyl phosphate + D-Erythrose 4-phosphate + H2O (R00761, EC 4.1.2.22). Catalysed by xylulose-5-phosphate/fructose-6-phosphate phosphoketolase: ASU32_00510, ASU32_19495.
- D-Fructose 6-phosphate <=> D-Fructose 1,6-bisphosphate. Diphosphate + D-Fructose 6-phosphate <=> Orthophosphate + D-Fructose 1,6-bisphosphate (R00764, EC 2.7.1.90). Catalysed by ATP-dependent phosphofructokinase / diphosphate-dependent phosphofructokinase: ASU32_16195, ASU32_18075.
- D-Ribose 5-phosphate <=> 5-Phospho-alpha-D-ribose 1-diphosphate. ATP + D-Ribose 5-phosphate <=> AMP + 5-Phospho-alpha-D-ribose 1-diphosphate (R01049, EC 2.7.6.1). Catalysed by ribose-phosphate pyrophosphokinase: ASU32_05495.
- L-Serine <=> 5,10-Methylenetetrahydromethanopterin. L-Serine + 5,6,7,8-Tetrahydromethanopterin <=> 5,10-Methylenetetrahydromethanopterin + Glycine + H2O (R09099, EC 2.1.2.1). Catalysed by glycine hydroxymethyltransferase: ASU32_05875.
- 2-Phospho-D-glycerate <=> 3-Phospho-D-glycerate (R01518, EC 5.4.2.11). Catalysed by 2,3-bisphosphoglycerate-dependent phosphoglycerate mutase: ASU32_03325.
- alpha-D-Glucose 6-phosphate <=> beta-D-Fructose 6-phosphate (R02740, EC 5.3.1.9). Catalysed by glucose-6-phosphate isomerase: ASU32_04740.
- Toluate <=> cis-1,2-Dihydroxy-4-methylcyclohexa-3,5-diene-1-carboxylate. Toluate + Oxygen + NADPH + H+ <=> cis-1,2-Dihydroxy-4-methylcyclohexa-3,5-diene-1-carboxylate + NADP+ (R05291, EC 1.14.12.-). Catalysed by benzoate/toluate 1,2-dioxygenase subunit alpha: ASU32_06540; benzoate/toluate 1,2-dioxygenase subunit beta: ASU32_06545; benzoate/toluate 1,2-dioxygenase reductase component: ASU32_06550.
- Homogentisate <=> 4-Maleylacetoacetate. Homogentisate + Oxygen <=> 4-Maleylacetoacetate (R02519, EC 1.13.11.5). Catalysed by homogentisate 1,2-dioxygenase: ASU32_22495.
- Formate <=> CO2. Formate + NAD+ <=> H+ + CO2 + NADH (R00519, EC 1.17.1.9). Catalysed by formate dehydrogenase: ASU32_05475; formate dehydrogenase major subunit: ASU32_06250, ASU32_06255; formate dehydrogenase iron-sulfur subunit: ASU32_06260.
- Benzoate <=> (1R,6S)-1,6-Dihydroxycyclohexa-2,4-diene-1-carboxylate. Benzoate + NADPH + H+ + Oxygen <=> (1R,6S)-1,6-Dihydroxycyclohexa-2,4-diene-1-carboxylate + NADP+ (R05622, EC 1.14.12.10). Catalysed by benzoate/toluate 1,2-dioxygenase subunit alpha: ASU32_06540; benzoate/toluate 1,2-dioxygenase subunit beta: ASU32_06545; benzoate/toluate 1,2-dioxygenase reductase component: ASU32_06550.
- Formaldehyde <=> Formate. 2 Formaldehyde + H2O <=> Formate + Methanol (R00614, EC 1.2.98.1). Catalysed by formaldehyde dismutase / methanol dehydrogenase: ASU32_17935.
- S-(Hydroxymethyl)glutathione <=> S-Formylglutathione. S-(Hydroxymethyl)glutathione + NAD+ <=> S-Formylglutathione + NADH + H+ (R06983, EC 1.1.1.284). Catalysed by S-(hydroxymethyl)glutathione dehydrogenase / alcohol dehydrogenase: ASU32_16265.
- D-Gluconic acid <=> 6-Phospho-D-gluconate. ATP + D-Gluconic acid <=> ADP + 6-Phospho-D-gluconate (R01737, EC 2.7.1.12). Catalysed by gluconokinase: ASU32_11560.
- L-Aspartate 4-semialdehyde <=> (2S,4S)-4-Hydroxy-2,3,4,5-tetrahydrodipicolinate. L-Aspartate 4-semialdehyde + Pyruvate <=> (2S,4S)-4-Hydroxy-2,3,4,5-tetrahydrodipicolinate + H2O (R10147, EC 4.3.3.7). Catalysed by 4-hydroxy-tetrahydrodipicolinate synthase: ASU32_09550, ASU32_11630.
- Ectoine <=> 5-Hydroxyectoine. Ectoine + 2-Oxoglutarate + Oxygen <=> 5-Hydroxyectoine + Succinate + CO2 (R08050, EC 1.14.11.55). Catalysed by ectoine hydroxylase: ASU32_20955.
- Pimeloyl-CoA <=> 6-Carboxyhex-2-enoyl-CoA. Pimeloyl-CoA + NAD+ <=> 6-Carboxyhex-2-enoyl-CoA + NADH + H+ (R05311, EC 1.3.1.62). Catalysed by pimeloyl-CoA dehydrogenase small subunit: ASU32_09750.
- 3-Hydroxypimeloyl-CoA <=> 3-Oxopimeloyl-CoA. 3-Hydroxypimeloyl-CoA + NAD+ <=> 3-Oxopimeloyl-CoA + NADH + H+ (R05305, EC 1.1.1.35). Catalysed by 3-hydroxyacyl-CoA dehydrogenase / enoyl-CoA hydratase / 3-hydroxybutyryl-CoA epimerase: ASU32_01915, ASU32_23720.
- 3-Oxopimeloyl-CoA <=> Glutaryl-CoA. 3-Oxopimeloyl-CoA + CoA <=> Glutaryl-CoA + Acetyl-CoA (R05586, EC 2.3.1.16). Catalysed by acetyl-CoA acyltransferase: ASU32_21785, ASU32_21835, ASU32_09160, ASU32_23230.
- Xanthine <=> Urate. Xanthine + NAD+ + H2O <=> Urate + NADH + H+ (R02103, EC 1.17.1.4). Catalysed by xanthine dehydrogenase small subunit: ASU32_11030; xanthine dehydrogenase large subunit: ASU32_11025.
- Urate <=> 5-Hydroxyisourate. Urate + Oxygen + H2O <=> 5-Hydroxyisourate + Hydrogen peroxide (R02106, EC 1.7.3.3). Catalysed by urate oxidase: ASU32_07280.
- 5-Hydroxyisourate <=> 5-Hydroxy-2-oxo-4-ureido-2,5-dihydro-1H-imidazole-5-carboxylate. 5-Hydroxyisourate + H2O <=> 5-Hydroxy-2-oxo-4-ureido-2,5-dihydro-1H-imidazole-5-carboxylate (R06601, EC 3.5.2.17). Catalysed by 5-hydroxyisourate hydrolase: ASU32_07285.
- 5-Hydroxy-2-oxo-4-ureido-2,5-dihydro-1H-imidazole-5-carboxylate <=> (S)-Allantoin. 5-Hydroxy-2-oxo-4-ureido-2,5-dihydro-1H-imidazole-5-carboxylate <=> (S)-Allantoin + CO2 (R06604, EC 4.1.1.97). Catalysed by 2-oxo-4-hydroxy-4-carboxy-5-ureidoimidazoline decarboxylase: ASU32_07290.
- (S)-Allantoin <=> Allantoate. (S)-Allantoin + H2O <=> Allantoate (R02425, EC 3.5.2.5). Catalysed by allantoinase: ASU32_10980.
- Urea <=> HCO3- + Ammonia. Urea + 2 H2O <=> HCO3- + 2 Ammonia (R13420, EC 3.5.1.5). Catalysed by urease subunit alpha: ASU32_08640; urease subunit beta: ASU32_08635; urease subunit gamma: ASU32_08630.
- Ammonia <=> L-Glutamine. ATP + L-Glutamate + Ammonia <=> ADP + Orthophosphate + L-Glutamine (R00253, EC 6.3.1.2). Catalysed by glutamine synthetase: ASU32_14985, ASU32_15025, ASU32_16280.
- (S)-Ureidoglycine <=> (S)-Ureidoglycolate. (S)-Ureidoglycine + H2O <=> (S)-Ureidoglycolate + Ammonia (R05554, EC 3.5.3.26). Catalysed by (S)-ureidoglycine aminohydrolase: ASU32_11005.
- (S)-Allantoin <=> (R)(-)-Allantoin (R03925, EC 5.1.99.3). Catalysed by allantoin racemase: ASU32_10990.
- 1,3,7-Trimethyluric acid <=> 3,6,8-Trimethylallantoin. 1,3,7-Trimethyluric acid + Oxygen + 2 H2O <=> 3,6,8-Trimethylallantoin + CO2 + Hydrogen peroxide (R07981, EC 1.7.3.3). Catalysed by urate oxidase: ASU32_07280.
- Acrylic acid <=> Acrylamide. Acrylic acid + Ammonia <=> Acrylamide + H2O (R05551, EC 3.5.1.4). Catalysed by amidase: ASU32_02920, ASU32_03705, ASU32_11450, amiE (ASU32_15885).
- 3'-Phosphoadenylyl sulfate <=> Adenylyl sulfate. 3'-Phosphoadenylyl sulfate + H2O <=> Adenylyl sulfate + Orthophosphate (R00508, EC 3.1.3.7). Catalysed by 3'(2'), 5'-bisphosphate nucleotidase: ASU32_04680; bifunctional oligoribonuclease and PAP phosphatase NrnA: ASU32_09300.
- O-Succinyl-L-homoserine + Hydrogen sulfide <=> L-Homocysteine + Succinate (R01288, EC 2.5.1.48, 2.5.1.-). Catalysed by cystathionine gamma-synthase: ASU32_05750; O-succinylhomoserine sulfhydrylase: ASU32_02845.
- 3-Oxoadipate <=> 3-Oxoadipyl-CoA. Succinyl-CoA + 3-Oxoadipate <=> Succinate + 3-Oxoadipyl-CoA (R02990, EC 2.8.3.6). Catalysed by 3-oxoadipate CoA-transferase, alpha subunit: ASU32_06515; 3-oxoadipate CoA-transferase, beta subunit: ASU32_06510.
- Thiosulfate <=> Sulfite. Thiosulfate + Cyanide ion <=> Sulfite + Thiocyanate (R01931, EC 2.8.1.1). Catalysed by thiosulfate/3-mercaptopyruvate sulfurtransferase: ASU32_17370, ASU32_17890, ASU32_20225.
- D-Glucose 1-phosphate <=> UDP-glucose. UTP + D-Glucose 1-phosphate <=> Diphosphate + UDP-glucose (R00289, EC 2.7.7.9). Catalysed by UTP--glucose-1-phosphate uridylyltransferase: ASU32_05125.
- UDP-glucose <=> UDP-glucuronate. UDP-glucose + H2O + 2 NAD+ <=> UDP-glucuronate + 2 NADH + 2 H+ (R00286, EC 1.1.1.22). Catalysed by UDPglucose 6-dehydrogenase: ASU32_17010.
- O-Phospho-L-serine <=> L-Serine. O-Phospho-L-serine + H2O <=> L-Serine + Orthophosphate (R00582, EC 3.1.3.3). Catalysed by phosphoserine phosphatase: ASU32_16620.
- Ethanol <=> Acetaldehyde. Ethanol + NADP+ <=> Acetaldehyde + NADPH + H+ (R00746, EC 1.1.1.2). Catalysed by alcohol dehydrogenase (NADP+): ASU32_10940.
- Ethanol <=> Acetaldehyde. Ethanol + NAD+ <=> Acetaldehyde + NADH + H+ (R00754, EC 1.1.1.1). Catalysed by S-(hydroxymethyl)glutathione dehydrogenase / alcohol dehydrogenase: ASU32_16265; alcohol dehydrogenase, propanol-preferring: ASU32_18975.
- D-Fructose 1-phosphate <=> Glycerone phosphate. D-Fructose 1-phosphate <=> Glycerone phosphate + D-Glyceraldehyde (R02568, EC 4.1.2.13). Catalysed by fructose-bisphosphate aldolase, class II: ASU32_02745, ASU32_18060.
- alpha-D-Glucose <=> beta-D-Glucose (R01602, EC 5.1.3.3). Catalysed by aldose 1-epimerase: ASU32_04550.
- beta-D-Glucose <=> beta-D-Glucose 6-phosphate. ATP + beta-D-Glucose <=> ADP + beta-D-Glucose 6-phosphate (R01600, EC 2.7.1.2). Catalysed by glucokinase: ASU32_06360; glucokinase: ASU32_14710.
- beta-D-Glucose <=> beta-D-Glucose 6-phosphate. Polyphosphate + beta-D-Glucose <=> Polyphosphate + beta-D-Glucose 6-phosphate (R02187, EC 2.7.1.63). Catalysed by polyphosphate glucokinase: ASU32_10090.
- alpha-D-Glucose <=> alpha-D-Glucose 6-phosphate. ATP + alpha-D-Glucose <=> ADP + alpha-D-Glucose 6-phosphate (R01786, EC 2.7.1.2). Catalysed by glucokinase: ASU32_06360; glucokinase: ASU32_14710.
- alpha-D-Glucose <=> alpha-D-Glucose 6-phosphate. Polyphosphate + alpha-D-Glucose <=> Polyphosphate + alpha-D-Glucose 6-phosphate (R02189, EC 2.7.1.63). Catalysed by polyphosphate glucokinase: ASU32_10090.
- D-Glucose 1-phosphate <=> alpha-D-Glucose 6-phosphate (R00959, EC 5.4.2.2). Catalysed by phosphoglucomutase: ASU32_17110.
- Butanal <=> Butanoyl-CoA. Butanal + CoA + NAD+ <=> Butanoyl-CoA + NADH + H+ (R01172, EC 1.2.1.10). Catalysed by acetaldehyde dehydrogenase: ASU32_21620.
- myo-Inositol <=> 2,4,6/3,5-Pentahydroxycyclohexanone. myo-Inositol + NAD+ <=> 2,4,6/3,5-Pentahydroxycyclohexanone + NADH + H+ (R01183, EC 1.1.1.18). Catalysed by myo-inositol 2-dehydrogenase / D-chiro-inositol 1-dehydrogenase: ASU32_15955, ASU32_16020.
- 2,4,6/3,5-Pentahydroxycyclohexanone <=> 3D-3,5/4-Trihydroxycyclohexane-1,2-dione. 2,4,6/3,5-Pentahydroxycyclohexanone <=> 3D-3,5/4-Trihydroxycyclohexane-1,2-dione + H2O (R02782, EC 4.2.1.44). Catalysed by inosose dehydratase: ASU32_15960.
- 3D-3,5/4-Trihydroxycyclohexane-1,2-dione <=> 5-Deoxy-D-glucuronate. 3D-3,5/4-Trihydroxycyclohexane-1,2-dione + H2O <=> 5-Deoxy-D-glucuronate (R08603, EC 3.7.1.22). Catalysed by 3D-(3,5/4)-trihydroxycyclohexane-1,2-dione acylhydrolase (decyclizing): ASU32_15965.
- 5-Deoxy-D-glucuronate <=> 2-Deoxy-5-keto-D-gluconic acid (R08503, EC 5.3.1.30). Catalysed by 5-deoxy-glucuronate isomerase: ASU32_15970.
- 2-Deoxy-5-keto-D-gluconic acid <=> 2-Deoxy-5-keto-D-gluconic acid 6-phosphate. 2-Deoxy-5-keto-D-gluconic acid + ATP <=> 2-Deoxy-5-keto-D-gluconic acid 6-phosphate + ADP (R05661, EC 2.7.1.92). Catalysed by 5-dehydro-2-deoxygluconokinase: ASU32_15985.
- Benzoyl phosphate <=> Benzoate. Benzoyl phosphate + H2O <=> Benzoate + Orthophosphate (R01421, EC 3.6.1.7). Catalysed by acylphosphatase: ASU32_08530.
- Cholesterol <=> Cholest-4-en-3-one. Cholesterol + Oxygen <=> Cholest-4-en-3-one + Hydrogen peroxide (R01459, EC 1.1.3.6). Catalysed by cholesterol oxidase: ASU32_18485.
- Cholest-4-en-3-one <=> Delta4-Dafachronic acid. Cholest-4-en-3-one + 6 Reduced ferredoxin + 6 H+ + 3 Oxygen <=> Delta4-Dafachronic acid + 6 Oxidized ferredoxin + 4 H2O (R11357, EC 1.14.15.29). Catalysed by cholest-4-en-3-one 26-monooxygenase: ASU32_21780.
- Delta4-Dafachronic acid <=> (25S)-3-Oxocholest-4-en-26-oyl-CoA. ATP + Delta4-Dafachronic acid + CoA <=> AMP + Diphosphate + (25S)-3-Oxocholest-4-en-26-oyl-CoA (R10770, EC 6.2.1.42). Catalysed by 3-oxocholest-4-en-26-oate---CoA ligase: ASU32_11520.
- (25S)-3-Oxocholest-4-en-26-oyl-CoA <=> 3-Oxocholest-4,24-dien-26-oyl-CoA. (25S)-3-Oxocholest-4-en-26-oyl-CoA + Acceptor <=> 3-Oxocholest-4,24-dien-26-oyl-CoA + Reduced acceptor (R13463, EC 1.3.99.-). Catalysed by 3-oxocholest-4-en-26-oyl-CoA dehydrogenase alpha subunit: ASU32_21665; 3-oxocholest-4-en-26-oyl-CoA dehydrogenase beta subunit: ASU32_21670.
- (25R)-3-Oxocholest-4-en-26-oate <=> (25R)-3-Oxocholest-4-en-26-oyl-CoA. (25R)-3-Oxocholest-4-en-26-oate + ATP + CoA <=> (25R)-3-Oxocholest-4-en-26-oyl-CoA + AMP + Diphosphate (R13461, EC 6.2.1.42). Catalysed by 3-oxocholest-4-en-26-oate---CoA ligase: ASU32_11520.
- Pyridoxine <=> Pyridoxal. Pyridoxine + NADP+ <=> Pyridoxal + NADPH + H+ (R01708, EC 1.1.1.65). Catalysed by pyridoxine 4-dehydrogenase: ASU32_01085.
- Pyridoxamine <=> Pyridoxal. Pyridoxamine + H2O + Oxygen <=> Pyridoxal + Ammonia + Hydrogen peroxide (R01710, EC 1.4.3.5). Catalysed by pyridoxamine 5'-phosphate oxidase: ASU32_04520.
- Pyridoxine <=> Pyridoxal. Pyridoxine + Oxygen <=> Pyridoxal + Hydrogen peroxide (R01711, EC 1.4.3.5). Catalysed by pyridoxamine 5'-phosphate oxidase: ASU32_04520.
- L-Homoserine <=> O-Phospho-L-homoserine. ATP + L-Homoserine <=> ADP + O-Phospho-L-homoserine (R01771, EC 2.7.1.39). Catalysed by homoserine kinase: ASU32_06955.
- O-Phospho-L-homoserine <=> L-Threonine. O-Phospho-L-homoserine + H2O <=> L-Threonine + Orthophosphate (R01466, EC 4.2.3.1). Catalysed by threonine synthase: ASU32_06950.
- L-Threonine <=> Glycine. L-Threonine <=> Glycine + Acetaldehyde (R00751, EC 4.1.2.48). Catalysed by threonine aldolase: ASU32_00785.
- L-Homoserine <=> L-Aspartate 4-semialdehyde. L-Homoserine + NAD+ <=> L-Aspartate 4-semialdehyde + NADH + H+ (R01773, EC 1.1.1.3). Catalysed by homoserine dehydrogenase: ASU32_06945.
- L-Homoserine <=> L-Aspartate 4-semialdehyde. L-Homoserine + NADP+ <=> L-Aspartate 4-semialdehyde + NADPH + H+ (R01775, EC 1.1.1.3). Catalysed by homoserine dehydrogenase: ASU32_06945.
- L-Homoserine <=> O-Succinyl-L-homoserine. Succinyl-CoA + L-Homoserine <=> CoA + O-Succinyl-L-homoserine (R01777, EC 2.3.1.46). Catalysed by homoserine O-acetyltransferase/O-succinyltransferase: ASU32_18325, ASU32_20235; homoserine O-succinyltransferase/O-acetyltransferase: ASU32_08000.

The pathway described above: Microbial metabolism in diverse environments - Tsukamurella tyrosinosolvens
KEGG pathway tsm01120
